Glutathione metabolism in Escherichia coli DH1
Subsystem of AGORA2 Escherichia coli DH1, a genome-scale metabolic model of Escherichia coli DH1, version 2.01. It holds 12 reactions and 24 genes.

1. Alanyl Aminopeptidase (Cys-Gly) (AMPTASECG), EC 3.4.11.1, 3.4.11.2, 3.4.11.23, 3.4.13.-, 3.4.13.18
   L-cysteinylglycine + H2O => L-cysteine + Glycine  (cytosol)
   Genes: (ECDH1ME8569_RS00850 or WP_001018194.1) or ECDH1ME8569_RS21960 or ECDH1ME8569_RS12310 or ECDH1ME8569_RS04735 or ECDH1ME8569_RS01210 or ECDH1ME8569_RS04200 or (WP_000133592.1 or ECDH1ME8569_RS12985) or (ECDH1ME8569_RS04200 or ECDH1ME8569_RS22385)

2. Gamma-Glutamylcysteine Synthetase (GLUCYS), EC 6.3.2.2
   ATP + L-cysteine + L-glutamate => ADP + gamma-L-Glutamyl-L-cysteine + H+ + phosphate  (cytosol)
   Genes: WP_000611804.1 or WP_001130654.1 or ECDH1ME8569_RS13810

3. Glutathione Synthetase (GTHS), EC 6.3.2.3
   ATP + gamma-L-Glutamyl-L-cysteine + Glycine => ADP + Reduced glutathione + H+ + phosphate  (cytosol)
   Genes: ECDH1ME8569_RS15130 or WP_000593273.1

4. Glutathione: 15-HPETE oxidoreductase (GOR)
   15(S)-HPETE(1-) + 2 Reduced glutathione <=> Oxidized glutathione + H2O + (15S)-15-Hydroxy-5,8,11-cis-13-trans-eicosatetraenoate  (cytosol)
   Genes: WP_001154168.1 or ECDH1ME8569_RS08800

5. glutathione disulfide reductase (GTHRD), EC 1.8.1.7
   2 Reduced glutathione + NADP+ <=> Oxidized glutathione + H+ + NADPH  (cytosol)
   Genes: WP_000160816.1 or ECDH1ME8569_RS17945

6. Glutathione Peroxidase (GTHP), EC 1.11.1.9
   2 Reduced glutathione + Hydrogen peroxide => Oxidized glutathione + 2 H2O  (cytosol)
   Genes: (WP_001154168.1 or ECDH1ME8569_RS08800) or (WP_001154168.1 or ECDH1ME8569_RS08800)

7. Glutathione:poly(4-glutamyl-cysteinyl)glycine 4-glutamylcysteinyltransferase (PGCGGCT)
   (gamma-Glutamylcysteine)n-glycine + Reduced glutathione <=> [Glu(-Cys)]n+1-Gly + Glycine  (cytosol)
   Genes: WP_000595085.1

8. 5-Oxoproline Amidohydrolase (ATP-Hydrolysing) (Ir) (OPAHir), EC 3.5.2.9
   5-oxoprolinate + ATP + 2 H2O => ADP + L-glutamate + H+ + phosphate  (cytosol)
   Genes: ECDH1ME8569_RS15080 or WP_000105566.1

9. (5-Glutamyl)-peptide:amino-acid 5-glutamyltransferase (5GLUP5T1), EC 2.3.2.2
   L-3-Cyanoalanine + L-glutamate + H+ <=> gamma-Glutamyl-beta-cyanoalanine + H2O  (cytosol)
   Genes: ECDH1ME8569_RS17660

10. (5-Glutamyl)-peptide:amino-acid 5-glutamyltransferase (5GLUP5T2), EC 2.3.2.2
   L-3-Cyanoalanine + L-glutamate + 2 H+ => gamma-Glutamyl-3-aminopropiononitrile + CO2 + H2O  (cytosol)
   Genes: ECDH1ME8569_RS17660

11. Gamma-glutamyltransferase (GGTA), EC 2.3.2.2
   L-cysteinylglycine + L-glutamate => Reduced glutathione + H2O  (cytosol)
   Genes: ECDH1ME8569_RS17660

12. trypanothione:hydroperoxide oxidoreductase (TPTHOR)
   N1,N8-Bis(glutathionyl)spermidine + Hydroperoxide <=> H2O + ROH + Trypanothione disulfide  (cytosol)
   Genes: WP_001068682.1

Genes: ECDH1ME8569_RS17660, ECDH1ME8569_RS00850, WP_001018194.1, ECDH1ME8569_RS21960, ECDH1ME8569_RS12310, ECDH1ME8569_RS04735, ECDH1ME8569_RS01210, ECDH1ME8569_RS04200, WP_000133592.1, ECDH1ME8569_RS12985, ECDH1ME8569_RS22385, WP_000611804.1, WP_001130654.1, ECDH1ME8569_RS13810, WP_001154168.1, ECDH1ME8569_RS08800, WP_000160816.1, ECDH1ME8569_RS17945, ECDH1ME8569_RS15130, WP_000593273.1, ECDH1ME8569_RS15080, WP_000105566.1, WP_000595085.1, WP_001068682.1